One subsystem of AGORA2 Staphylococcus epidermidis VCU123, a genome-scale metabolic model of Staphylococcus epidermidis VCU123, version 2.01: 25 reactions and 12 genes.

- chorismate → 4-hydroxybenzoate + Pyruvate in the cytosol. Chorismate pyruvate lyase (EC 4.1.3.40), no gene assigned. MetaNetX MNXR1161.
- 4-hydroxybenzoate + all-trans-Octaprenyl diphosphate → 3-Octaprenyl-4-hydroxybenzoate + Diphosphate in the cytosol. Hydroxybenzoate octaprenyltransferase (EC 2.5.1.39), no gene assigned. MetaNetX MNXR55621.
- 3-Octaprenyl-4-hydroxybenzoate + H+ → 2-Octaprenylphenol + CO2 in the cytosol. Octaprenyl-hydroxybenzoate decarboxylase (EC 4.1.1.-), no gene assigned. MetaNetX MNXR3978.
- 2-Octaprenylphenol + 2 ATP + 3 H2O + NAD+ → 2-Octaprenyl-6-hydroxyphenol + 2 ADP + 3 H+ + NADH + 2 phosphate in the cytosol. 2-Octaprenylphenol hydroxylase (anaerobic), no gene assigned. MetaNetX MNXR3981.
- 2-Octaprenyl-6-hydroxyphenol + S-Adenosyl-L-methionine → 2-Octaprenyl-6-methoxyphenol + S-Adenosyl-L-homocysteine + H+ in the cytosol. 2-octaprenyl-6-hydroxyphenol methylase (EC 2.1.1.222, 2.1.1.64), no gene assigned. MetaNetX MNXR3953.
- 2-Octaprenyl-6-methoxyphenol + 2 ATP + 3 H2O + NAD+ → 2-Octaprenyl-6-methoxy-1,4-benzoquinol + 2 ADP + 3 H+ + NADH + 2 phosphate in the cytosol. 2-octaprenyl-6-methoxyphenol hydroxylase (anaerobic) (EC 1.14.13.-), no gene assigned.
- 2-Octaprenyl-6-methoxy-1,4-benzoquinol + S-Adenosyl-L-methionine → 2-Octaprenyl-3-methyl-6-methoxy- 1,4-benzoquinol + S-Adenosyl-L-homocysteine + H+ in the cytosol. 2-Octaprenyl-6-methoxy-benzoquinol methylase (EC 2.1.1.201), no gene assigned. MetaNetX MNXR69584.
- 2-Octaprenyl-3-methyl-6-methoxy- 1,4-benzoquinol + 2 ATP + 3 H2O + NAD+ → 2-Octaprenyl-3-methyl-5-hydroxy-6-methoxy-1,4-benzoquinol + 2 ADP + 3 H+ + NADH + 2 phosphate in the cytosol. 2-Octaprenyl-3-methyl-6-methoxy-1,4-benzoquinol hydroxylase (anaerobic) (EC 1.14.13.-), no gene assigned. MetaNetX MNXR69587.
- 2-Octaprenyl-3-methyl-5-hydroxy-6-methoxy-1,4-benzoquinol + S-Adenosyl-L-methionine → S-Adenosyl-L-homocysteine + H+ + Ubiquinol-8 in the cytosol. 3-Dimethylubiquinonol 3-methyltransferase (EC 2.1.1.64), no gene assigned. MetaNetX MNXR1632.
- S-Adenosyl-L-homocysteine + Menaquinol 7 + NADP+ → 2-Demethylmenaquinone 7 + S-Adenosyl-L-methionine + NADPH in the cytosol. S-adenosylmethione,2-demthylmenaquinone methyltransferase (menaquinone 7), no gene assigned. MetaNetX MNXR93929.
- 2-Demethylmenaquinone 7 + CO2 + NADH + Diphosphate → 1,4-Dihydroxy-2-naphthoate + all-trans-Heptaprenyl diphosphate + NAD+ in the cytosol. 1,4-dihydroxy-2-naphthoate polyprenyltransferase (EC 2.5.1.74), no gene assigned. MetaNetX MNXR79883.
- 1,4-Dihydroxy-2-naphthoate + Phytyl diphosphate ⇌ CO2 + Demethylphylloquinone + H+ + Diphosphate in the cytosol. 1,4-dihydroxy-2-naphthoate octaprenyltransferase (EC 2.5.1.74), encoded by EQW00_RS08930. MetaNetX MNXR74896.
- 1,4-Dihydroxy-2-naphthoate + all-trans-Octaprenyl diphosphate → 2-Demethylmenaquinone 8 + CO2 + H+ + Diphosphate in the cytosol. 1,4-dihydroxy-2-naphthoate octaprenyltransferase, encoded by 904340.3.109.peg.
- 2-Demethylmenaquinone 8 + S-Adenosyl-L-methionine ⇌ S-Adenosyl-L-homocysteine + H+ + Menaquinone 8 in the cytosol. S-adenosylmethione:2-demthylmenaquinone methyltransferase (menaquinone 8), encoded by 904340.3.985.peg. MetaNetX MNXR68360.
- 1,4-Dihydroxy-2-naphthoate + H+ + all-trans-Octaprenyl diphosphate → 2-Demethylmenaquinol 8 + CO2 + Diphosphate in the cytosol. 1,4-dihydroxy-2-naphthoate octaprenyltransferase (EC 2.5.1.74), encoded by EQW00_RS08930. MetaNetX MNXR55224.
- 2-Demethylmenaquinol 8 + S-Adenosyl-L-methionine → S-Adenosyl-L-homocysteine + H+ + Menaquinol 8 in the cytosol. S-adenosylmethione:2-demthylmenaquinole methyltransferase (menaquinone 8) (EC 2.1.1.163), no gene assigned. MetaNetX MNXR710.
- 2-Oxoglutarate + H+ + Isochorismate ⇌ 2-Succinyl-6-hydroxy-2,4-cyclohexadiene-1-carboxylate + CO2 + Pyruvate in the cytosol. 2 succinyl 6 hydroxy 2 4 cyclohexadiene 1 carboxylate synthase (EC 4.2.99.20, 2.2.1.9), no gene assigned. MetaNetX MNXR27537.
- 2-Succinyl-6-hydroxy-2,4-cyclohexadiene-1-carboxylate → H2O + o-Succinylbenzoate in the cytosol. O-succinylbenzoate-CoA synthase (EC 4.2.1.-), encoded by 904340.3.1651.peg. MetaNetX MNXR4945.
- ATP + CoA + o-Succinylbenzoate → AMP + Diphosphate + O-Succinylbenzoyl-CoA in the cytosol. o-succinylbenzoate-CoA ligase (EC 6.2.1.26), encoded by 904340.3.1650.peg. MetaNetX MNXR4944.
- H+ + O-Succinylbenzoyl-CoA → 1,4-Dihydroxy-2-naphthoyl-CoA + H2O in the cytosol. 1,4-dihydroxy-2-naphthoyl-CoA synthase, encoded by SEVCU123_RS10580.
- 1,4-Dihydroxy-2-naphthoyl-CoA + H2O → CoA + 1,4-Dihydroxy-2-naphthoate + H+ in the cytosol. 1,4-dihydroxy-2-naphthoyl-CoA hydrolase, encoded by 904340.3.171.peg.
- O-Succinylbenzoyl-CoA → CoA + 1,4-Dihydroxy-2-naphthoate in the cytosol. naphthoate synthase (EC 4.1.3.36), encoded by 904340.3.105.peg. MetaNetX MNXR3857.
- chorismate ⇌ Isochorismate in the cytosol. isochorismate synthase (EC 5.4.99.6), encoded by 904340.3.108.peg. MetaNetX MNXR3070.
- 2-Oxoglutarate + H+ + Isochorismate → 2-Succinyl-5-enolpyruvyl-6-hydroxy-3-cyclohexene-1-carboxylate + CO2 in the cytosol. 2-succinyl-5-enolpyruvyl-6-hydroxy-3-cyclohexene-1-carboxylic-acid synthase (EC 2.2.1.9), encoded by 904340.3.107.peg. MetaNetX MNXR57284.
- 2-Succinyl-5-enolpyruvyl-6-hydroxy-3-cyclohexene-1-carboxylate → 2-Succinyl-6-hydroxy-2,4-cyclohexadiene-1-carboxylate + Pyruvate in the cytosol. 2-succinyl-6-hydroxy-2,4-cyclohexadiene-1-carboxylate synthase (EC 4.2.99.20), encoded by 904340.3.106.peg or 904340.3.1661.peg. MetaNetX MNXR57288.

Subsystem: Ubiquinone and other terpenoid-quinone biosynthesis